# Microbial metabolism in diverse environments - Acidihalobacter ferrooxydans (part 1 of 2)
KEGG pathway afy01120
Organism: Acidihalobacter ferrooxydans (Prokaryotes > Bacteria > other Gammaproteobacteria > Acidihalobacter)
Derived from the reference map by orthology, which does not show that the pathway is active here.
Class: Pathway map

Reductive pentose phosphate cycle (Calvin cycle) (module M00165, complete in this genome)
(1) CO2 + D-Ribulose 1,5-bisphosphate <=> 3-Phospho-D-glycerate. D-Ribulose 1,5-bisphosphate + CO2 + H2O <=> 2 3-Phospho-D-glycerate (R00024, EC 4.1.1.39). Catalysed by ribulose-bisphosphate carboxylase large chain: BW247_03365, rbcL (BW247_10765); ribulose-bisphosphate carboxylase small chain: BW247_10760.
(2) 3-Phospho-D-glycerate <=> 3-Phospho-D-glyceroyl phosphate. ATP + 3-Phospho-D-glycerate <=> ADP + 3-Phospho-D-glyceroyl phosphate (R01512, EC 2.7.2.3). Catalysed by phosphoglycerate kinase: BW247_15200.
(3) 3-Phospho-D-glyceroyl phosphate <=> D-Glyceraldehyde 3-phosphate. D-Glyceraldehyde 3-phosphate + Orthophosphate + NAD+ <=> 3-Phospho-D-glyceroyl phosphate + NADH + H+ (R01061, EC 1.2.1.12). Catalysed by glyceraldehyde 3-phosphate dehydrogenase (phosphorylating): BW247_15205.
(4) D-Glyceraldehyde 3-phosphate <=> Glycerone phosphate (R01015, EC 5.3.1.1). Catalysed by triosephosphate isomerase (TIM): BW247_12855.
(5) D-Glyceraldehyde 3-phosphate + Glycerone phosphate <=> D-Fructose 1,6-bisphosphate. D-Fructose 1,6-bisphosphate <=> Glycerone phosphate + D-Glyceraldehyde 3-phosphate (R01068, EC 4.1.2.13). Catalysed by fructose-bisphosphate aldolase, class II: BW247_15190; fructose-bisphosphate aldolase / 6-deoxy-5-ketofructose 1-phosphate synthase: BW247_04500.
(6) D-Fructose 1,6-bisphosphate <=> D-Fructose 6-phosphate. D-Fructose 1,6-bisphosphate + H2O <=> D-Fructose 6-phosphate + Orthophosphate (R00762, EC 3.1.3.11). Catalysed by fructose-1,6-bisphosphatase I: BW247_03070.
(7) D-Fructose 6-phosphate + D-Glyceraldehyde 3-phosphate <=> D-Erythrose 4-phosphate + D-Xylulose 5-phosphate (R01067, EC 2.2.1.1). Catalysed by transketolase: BW247_15210.
(8) D-Erythrose 4-phosphate + Glycerone phosphate <=> Sedoheptulose 1,7-bisphosphate. Sedoheptulose 1,7-bisphosphate <=> Glycerone phosphate + D-Erythrose 4-phosphate (R01829, EC 4.1.2.13). Catalysed by fructose-bisphosphate aldolase, class II: BW247_15190.
(9) From the product of step 7: D-Erythrose 4-phosphate + D-Fructose 6-phosphate <=> Sedoheptulose 7-phosphate + D-Glyceraldehyde 3-phosphate. Sedoheptulose 7-phosphate + D-Glyceraldehyde 3-phosphate <=> D-Erythrose 4-phosphate + D-Fructose 6-phosphate (R08575, EC 2.2.1.2). Catalysed by transaldolase: BW247_14335.
(10) From the product of step 8: Sedoheptulose 1,7-bisphosphate <=> Sedoheptulose 7-phosphate. Reaction R01845. No gene is listed for this step.
(11) Sedoheptulose 7-phosphate + D-Glyceraldehyde 3-phosphate <=> D-Ribose 5-phosphate + D-Xylulose 5-phosphate (R01641, EC 2.2.1.1). Catalysed by transketolase: BW247_15210.
(12) D-Ribose 5-phosphate <=> D-Ribulose 5-phosphate (R01056, EC 5.3.1.6). Catalysed by ribose 5-phosphate isomerase A: BW247_11125.
(13) From the product of step 11: D-Xylulose 5-phosphate <=> D-Ribulose 5-phosphate. D-Ribulose 5-phosphate <=> D-Xylulose 5-phosphate (R01529, EC 5.1.3.1). Catalysed by ribulose-phosphate 3-epimerase: BW247_00930.
(14) D-Ribulose 5-phosphate <=> D-Ribulose 1,5-bisphosphate. ATP + D-Ribulose 5-phosphate <=> ADP + D-Ribulose 1,5-bisphosphate (R01523, EC 2.7.1.19). Catalysed by phosphoribulokinase: BW247_15110.

Pentose phosphate pathway (Pentose phosphate cycle) (module M00004, complete in this genome)
(1) beta-D-Glucose 6-phosphate <=> D-Glucono-1,5-lactone 6-phosphate. beta-D-Glucose 6-phosphate + NADP+ <=> D-Glucono-1,5-lactone 6-phosphate + NADPH + H+ (R02736, EC 1.1.1.363, 1.1.1.49). Catalysed by glucose-6-phosphate 1-dehydrogenase: BW247_02435, BW247_09635. Alternatively: beta-D-Glucose 6-phosphate + NAD+ <=> D-Glucono-1,5-lactone 6-phosphate + NADH + H+ (R10907, EC 1.1.1.363). Catalysed by glucose-6-phosphate 1-dehydrogenase: BW247_02435, BW247_09635.
(2) D-Glucono-1,5-lactone 6-phosphate <=> 6-Phospho-D-gluconate. D-Glucono-1,5-lactone 6-phosphate + H2O <=> 6-Phospho-D-gluconate (R02035, EC 3.1.1.31). Catalysed by 6-phosphogluconolactonase: BW247_14340.
(3) 6-Phospho-D-gluconate <=> D-Ribulose 5-phosphate. 6-Phospho-D-gluconate + NADP+ <=> D-Ribulose 5-phosphate + CO2 + NADPH + H+ (R01528, EC 1.1.1.44). Catalysed by 6-phosphogluconate dehydrogenase: BW247_09630. Alternatively: 6-Phospho-D-gluconate + NAD+ <=> D-Ribulose 5-phosphate + CO2 + NADH + H+ (R10221, EC 1.1.1.343). Catalysed by 6-phosphogluconate dehydrogenase: BW247_09630.
(4) D-Ribulose 5-phosphate <=> D-Xylulose 5-phosphate. Reaction R01529 (BW247_00930), as in step 13 of module M00165.
(5) From the product of step 3: D-Ribulose 5-phosphate <=> D-Ribose 5-phosphate. Reaction R01056 (BW247_11125), as in step 12 of module M00165.
(6) D-Ribose 5-phosphate + D-Xylulose 5-phosphate <=> Sedoheptulose 7-phosphate + D-Glyceraldehyde 3-phosphate. Reaction R01641 (BW247_15210), as in step 11 of module M00165.
(7) Sedoheptulose 7-phosphate + D-Glyceraldehyde 3-phosphate <=> D-Erythrose 4-phosphate + D-Fructose 6-phosphate. Reaction R08575 (BW247_14335), as in step 9 of module M00165.
(8) D-Erythrose 4-phosphate + D-Xylulose 5-phosphate <=> D-Fructose 6-phosphate + D-Glyceraldehyde 3-phosphate. Reaction R01067 (BW247_15210), as in step 7 of module M00165.
(9) D-Fructose 6-phosphate <=> alpha-D-Glucose 6-phosphate. alpha-D-Glucose 6-phosphate <=> D-Fructose 6-phosphate (R13199, EC 5.3.1.9). Catalysed by glucose-6-phosphate isomerase: BW247_02440.
(10) alpha-D-Glucose 6-phosphate <=> beta-D-Glucose 6-phosphate (R02739, EC 5.3.1.9). Catalysed by glucose-6-phosphate isomerase: BW247_02440.

Ectoine biosynthesis, aspartate => ectoine (module M00033, complete in this genome)
(1) L-Aspartate <=> 4-Phospho-L-aspartate. ATP + L-Aspartate <=> ADP + 4-Phospho-L-aspartate (R00480, EC 2.7.2.4). Catalysed by aspartate kinase: BW247_03330.
(2) 4-Phospho-L-aspartate <=> L-Aspartate 4-semialdehyde. L-Aspartate 4-semialdehyde + Orthophosphate + NADP+ <=> 4-Phospho-L-aspartate + NADPH + H+ (R02291, EC 1.2.1.11). Catalysed by aspartate-semialdehyde dehydrogenase: BW247_09810.
(3) L-Aspartate 4-semialdehyde <=> L-2,4-Diaminobutanoate. L-Glutamate + L-Aspartate 4-semialdehyde <=> 2-Oxoglutarate + L-2,4-Diaminobutanoate (R06977, EC 2.6.1.76). Catalysed by diaminobutyrate-2-oxoglutarate transaminase: BW247_01790; L-2,4-diaminobutyrate transaminase: BW247_06460.
(4) L-2,4-Diaminobutanoate <=> N(gamma)-Acetyldiaminobutyrate. L-2,4-Diaminobutanoate + Acetyl-CoA <=> N(gamma)-Acetyldiaminobutyrate + CoA (R06978, EC 2.3.1.178). Catalysed by L-2,4-diaminobutyric acid acetyltransferase: BW247_01795.
(5) N(gamma)-Acetyldiaminobutyrate <=> Ectoine. N(gamma)-Acetyldiaminobutyrate <=> H2O + Ectoine (R06979, EC 4.2.1.108). Catalysed by L-ectoine synthase: ectC (BW247_01785).

Methylcitrate cycle (module M00982, complete in this genome)
(1) Oxaloacetate + Propanoyl-CoA <=> 2-Methylcitrate. 2-Methylcitrate + CoA <=> Propanoyl-CoA + Oxaloacetate + H2O (R00931, EC 2.3.3.5). Catalysed by 2-methylcitrate synthase: BW247_11535.
(2) 2-Methylcitrate <=> 2-Methyl-trans-aconitate. Reaction R11263. No gene is listed for this step.
(3) 2-Methyl-trans-aconitate <=> (Z)-But-2-ene-1,2,3-tricarboxylate. Reaction R11264. No gene is listed for this step.
- Alternative to steps 2-3: 2-Methylcitrate <=> (Z)-But-2-ene-1,2,3-tricarboxylate. 2-Methylcitrate <=> (Z)-But-2-ene-1,2,3-tricarboxylate + H2O (R04424, EC 4.2.1.79). Catalysed by 2-methylcitrate dehydratase: BW247_11540.
(4) (Z)-But-2-ene-1,2,3-tricarboxylate <=> (2S,3R)-3-Hydroxybutane-1,2,3-tricarboxylate. (2S,3R)-3-Hydroxybutane-1,2,3-tricarboxylate <=> (Z)-But-2-ene-1,2,3-tricarboxylate + H2O (R04425, EC 4.2.1.99). Catalysed by aconitate hydratase A / 2-methylisocitrate dehydratase: BW247_11635.
(5) (2S,3R)-3-Hydroxybutane-1,2,3-tricarboxylate <=> Succinate. (2S,3R)-3-Hydroxybutane-1,2,3-tricarboxylate <=> Pyruvate + Succinate (R00409, EC 4.1.3.30). Catalysed by methylisocitrate lyase: BW247_11530.
(6) Succinate <=> Fumarate. Quinone + Succinate <=> Hydroquinone + Fumarate (R02164, EC 1.3.5.1). Catalysed by succinate dehydrogenase flavoprotein subunit: BW247_05835; succinate dehydrogenase iron-sulfur subunit: sdhB (BW247_05840); succinate dehydrogenase cytochrome b subunit: BW247_05825; succinate dehydrogenase membrane anchor subunit: BW247_05830.
(7) Fumarate <=> (S)-Malate. (S)-Malate <=> Fumarate + H2O (R01082, EC 4.2.1.2). Catalysed by fumarate hydratase, class II: aspA (BW247_03910).
(8) (S)-Malate <=> Oxaloacetate. (S)-Malate + NAD+ <=> Oxaloacetate + NADH + H+ (R00342, EC 1.1.1.37). Catalysed by malate dehydrogenase: BW247_11745, BW247_14840.

Ectoine degradation, ectoine => aspartate (module M00919, complete in this genome)
(1) Ectoine <=> N(alpha)-Acetyl-L-2,4-diaminobutyrate. Ectoine + H2O <=> N(alpha)-Acetyl-L-2,4-diaminobutyrate (R09800, EC 3.5.4.44). Catalysed by ectoine hydrolase: BW247_06445.
(2) N(alpha)-Acetyl-L-2,4-diaminobutyrate <=> L-2,4-Diaminobutanoate. N(alpha)-Acetyl-L-2,4-diaminobutyrate + H2O <=> L-2,4-Diaminobutanoate + Acetate (R09801, EC 3.5.1.125). Catalysed by N2-acetyl-L-2,4-diaminobutanoate deacetylase: BW247_06495.
(3) L-2,4-Diaminobutanoate <=> L-Aspartate 4-semialdehyde. Reaction R06977 (BW247_01790, BW247_06460), as in step 3 of module M00033.
(4) L-Aspartate 4-semialdehyde <=> L-Aspartate. L-Aspartate 4-semialdehyde + NAD+ + H2O <=> L-Aspartate + NADH + H+ (R09805, EC 1.2.1.-). Catalysed by aspartate-semialdehyde dehydrogenase: BW247_06465.

Assimilatory nitrate reduction, nitrate => ammonia (module M00531, complete in this genome)
(1) Nitrate <=> Nitrite. Nitrite + Acceptor + H2O <=> Nitrate + Reduced acceptor (R00798, EC 1.7.99.-). Catalysed by assimilatory nitrate reductase catalytic subunit: BW247_07095.
(2) Nitrite <=> Ammonia. Ammonia + 3 NAD+ + 2 H2O <=> Nitrite + 3 NADH + 3 H+ (R00787, EC 1.7.1.4). Catalysed by nitrite reductase [NAD(P)H] small subunit: BW247_07090; nitrite reductase [NAD(P)H] large subunit: BW247_07085. Alternatively: Ammonia + 3 NADP+ + 2 H2O <=> Nitrite + 3 NADPH + 3 H+ (R00789, EC 1.7.1.4). Catalysed by nitrite reductase [NAD(P)H] small subunit: BW247_07090; nitrite reductase [NAD(P)H] large subunit: BW247_07085.

Phosphate acetyltransferase-acetate kinase pathway, acetyl-CoA => acetate (module M00579, complete in this genome)
(1) Acetyl-CoA <=> Acetyl phosphate. Acetyl-CoA + Orthophosphate <=> CoA + Acetyl phosphate (R00230, EC 2.3.1.8). Catalysed by phosphate acetyltransferase: BW247_00535.
(2) Acetyl phosphate <=> Acetate. ATP + Acetate <=> ADP + Acetyl phosphate (R00315, EC 2.7.2.1). Catalysed by acetate kinase: BW247_00530.

Reductive citrate cycle (Arnon-Buchanan cycle) (module M00173, partly present)
(1) Acetyl-CoA <=> Pyruvate. Reaction R01196 or R10866. No gene is listed for this step.
(2) Pyruvate <=> Phosphoenolpyruvate. ATP + Pyruvate + H2O <=> AMP + Phosphoenolpyruvate + Orthophosphate (R00199, EC 2.7.9.2). Catalysed by pyruvate, water dikinase: BW247_11645.
(3) Phosphoenolpyruvate <=> Oxaloacetate. Orthophosphate + Oxaloacetate <=> H2O + Phosphoenolpyruvate + CO2 (R00345, EC 4.1.1.31). Catalysed by phosphoenolpyruvate carboxylase: BW247_02420.
- Alternative to steps 2-3: Pyruvate <=> Oxaloacetate. ATP + Pyruvate + HCO3- <=> ADP + Orthophosphate + Oxaloacetate (R00344, EC 6.4.1.1). Catalysed by pyruvate carboxylase subunit A: BW247_05755; pyruvate carboxylase subunit B: BW247_05750.
(4) Oxaloacetate <=> (S)-Malate. Reaction R00342 (BW247_11745, BW247_14840), as in step 8 of module M00982.
(5) (S)-Malate <=> Fumarate. Reaction R01082 (aspA), as in step 7 of module M00982.
(6) Fumarate <=> Succinate. Reaction R02164 (BW247_05835, sdhB, BW247_05825, BW247_05830), as in step 6 of module M00982.
(7) Succinate <=> Succinyl-CoA. ATP + Succinate + CoA <=> ADP + Orthophosphate + Succinyl-CoA (R00405, EC 6.2.1.5). Catalysed by succinyl-CoA synthetase alpha subunit: BW247_13335; succinyl-CoA synthetase beta subunit: BW247_13340.
(8) Succinyl-CoA <=> 2-Oxoglutarate. Reaction R01197. No gene is listed for this step.
(9) 2-Oxoglutarate <=> Isocitrate. Isocitrate + NADP+ <=> 2-Oxoglutarate + CO2 + NADPH + H+ (R00267, EC 1.1.1.42). Catalysed by isocitrate dehydrogenase: BW247_11615.
(10) Isocitrate <=> cis-Aconitate. Isocitrate <=> cis-Aconitate + H2O (R01900, EC 4.2.1.3). Catalysed by aconitate hydratase: BW247_11635.
(11) cis-Aconitate <=> Citrate. Citrate <=> cis-Aconitate + H2O (R01325, EC 4.2.1.3). Catalysed by aconitate hydratase: BW247_11635.
(12) Citrate <=> (3S)-Citryl-CoA. Reaction R01322. No gene is listed for this step.
(13) (3S)-Citryl-CoA <=> Oxaloacetate + Acetyl-CoA. Reaction R00354. No gene is listed for this step.

Formaldehyde assimilation, serine pathway (module M00346, partly present)
(1) Glycine <=> L-Serine. 5,10-Methylenetetrahydrofolate + Glycine + H2O <=> Tetrahydrofolate + L-Serine (R00945, EC 2.1.2.1). Catalysed by glycine hydroxymethyltransferase: glyA (BW247_02375).
(2) L-Serine <=> Hydroxypyruvate. L-Serine + Glyoxylate <=> Hydroxypyruvate + Glycine (R00588, EC 2.6.1.45). Catalysed by alanine-glyoxylate transaminase / serine-glyoxylate transaminase / serine-pyruvate transaminase: BW247_09225.
(3) Hydroxypyruvate <=> D-Glycerate. D-Glycerate + NAD+ <=> Hydroxypyruvate + NADH + H+ (R01388, EC 1.1.1.29). Catalysed by glycerate dehydrogenase: BW247_10490.
(4) D-Glycerate <=> 2-Phospho-D-glycerate. D-Glycerate + ATP <=> 2-Phospho-D-glycerate + ADP (R08572, EC 2.7.1.165). Catalysed by glycerate 2-kinase: BW247_11270.
(5) 2-Phospho-D-glycerate <=> Phosphoenolpyruvate. 2-Phospho-D-glycerate <=> Phosphoenolpyruvate + H2O (R00658, EC 4.2.1.11). Catalysed by enolase 1/2/3: BW247_03815, BW247_09495.
(6) Phosphoenolpyruvate <=> Oxaloacetate. Reaction R00345 (BW247_02420), as in step 3 of module M00173.
(7) Oxaloacetate <=> (S)-Malate. Reaction R00342 (BW247_11745, BW247_14840), as in step 8 of module M00982.
(8) (S)-Malate <=> L-Malyl-CoA. Reaction R01256. No gene is listed for this step.
(9) L-Malyl-CoA <=> Glyoxylate. Reaction R00473. No gene is listed for this step.
(10) Glyoxylate <=> Glycine. Reaction R00588 (BW247_09225), as in step 2 of module M00346.

Further reactions
- Acetyl-CoA <=> Malonyl-CoA. ATP + Acetyl-CoA + HCO3- <=> ADP + Orthophosphate + Malonyl-CoA (R00742, EC 6.4.1.2). Catalysed by acetyl-CoA carboxylase, biotin carboxylase subunit: BW247_13850; acetyl-CoA carboxylase carboxyl transferase subunit alpha: BW247_09525; acetyl-CoA carboxylase carboxyl transferase subunit beta: BW247_07460; acetyl-CoA carboxylase biotin carboxyl carrier protein: BW247_13845.
- Propenoyl-CoA <=> Propanoyl-CoA. Propanoyl-CoA + NADP+ <=> Propenoyl-CoA + NADPH + H+ (R00919, EC 1.3.1.-). Catalysed by acrylyl-CoA reductase (NADPH): BW247_03045.
- (S)-3-Hydroxybutanoyl-CoA <=> Acetoacetyl-CoA. (S)-3-Hydroxybutanoyl-CoA + NAD+ <=> Acetoacetyl-CoA + NADH + H+ (R01975, EC 1.1.1.35). Catalysed by 3-hydroxyacyl-CoA dehydrogenase: BW247_03015.
- Acetoacetyl-CoA <=> Acetyl-CoA. 2 Acetyl-CoA <=> CoA + Acetoacetyl-CoA (R00238, EC 2.3.1.16). Catalysed by acetyl-CoA acyltransferase: BW247_03020.
- Oxaloacetate + Acetyl-CoA <=> Citrate. Citrate + CoA <=> Acetyl-CoA + H2O + Oxaloacetate (R00351, EC 2.3.3.1, 2.3.3.5). Catalysed by citrate synthase: BW247_11295; 2-methylcitrate synthase: BW247_11535.
- Isocitrate <=> Oxalosuccinate. Isocitrate + NADP+ <=> Oxalosuccinate + NADPH + H+ (R01899, EC 1.1.1.42). Catalysed by isocitrate dehydrogenase: BW247_11615.
- Oxalosuccinate <=> 2-Oxoglutarate. Oxalosuccinate <=> 2-Oxoglutarate + CO2 (R00268, EC 1.1.1.42). Catalysed by isocitrate dehydrogenase: BW247_11615.
- 2-Oxoglutarate <=> L-Glutamate. L-Glutamate + NADP+ + H2O <=> 2-Oxoglutarate + Ammonia + NADPH + H+ (R00248, EC 1.4.1.13). Catalysed by glutamate synthase (NADPH) large chain: BW247_15515; glutamate synthase (NADPH) small chain: BW247_15455.
- 5-Oxopentanoate <=> Glutarate. 5-Oxopentanoate + NAD+ + H2O <=> Glutarate + NADH + H+ (R02401, EC 1.2.1.20). Catalysed by succinate-semialdehyde dehydrogenase / glutarate-semialdehyde dehydrogenase: BW247_00645.
- L-Lysine <=> D-Lysine (R00460, EC 5.1.1.10). Catalysed by amino-acid racemase: BW247_00290.
- D-Lysine <=> 6-Amino-2-oxohexanoate (R13034). Catalysed by D-lysine oxidase: BW247_13900.
- 3-Oxoadipyl-CoA <=> Succinyl-CoA. Succinyl-CoA + Acetyl-CoA <=> CoA + 3-Oxoadipyl-CoA (R00829, EC 2.3.1.16). Catalysed by acetyl-CoA acyltransferase: BW247_03020.
- Acetate <=> Acetyl-CoA. ATP + Acetate + CoA <=> AMP + Diphosphate + Acetyl-CoA (R00235, EC 6.2.1.1). Catalysed by acetyl-CoA synthetase: BW247_03595.
- 10-Formyltetrahydrofolate <=> 5,10-Methenyltetrahydrofolate. 5,10-Methenyltetrahydrofolate + H2O <=> 10-Formyltetrahydrofolate + H+ (R01655, EC 3.5.4.9). Catalysed by methylenetetrahydrofolate dehydrogenase (NADP+) / methenyltetrahydrofolate cyclohydrolase: BW247_05905.
- 5,10-Methenyltetrahydrofolate <=> 5,10-Methylenetetrahydrofolate. 5,10-Methylenetetrahydrofolate + NADP+ <=> 5,10-Methenyltetrahydrofolate + NADPH (R01220, EC 1.5.1.5). Catalysed by methylenetetrahydrofolate dehydrogenase (NADP+) / methenyltetrahydrofolate cyclohydrolase: BW247_05905.
- 5,10-Methylenetetrahydrofolate <=> 5-Methyltetrahydrofolate. 5-Methyltetrahydrofolate + NAD+ <=> 5,10-Methylenetetrahydrofolate + NADH + H+ (R07168, EC 1.5.1.54). Catalysed by methylenetetrahydrofolate reductase (NADH): BW247_15290.
- Maleic acid <=> Fumarate (R01087, EC 5.2.1.1). Catalysed by maleate isomerase: BW247_12140.
- (2R)-3-Sulfolactate <=> 3-Sulfopyruvate. (2R)-3-Sulfolactate + NAD+ <=> 3-Sulfopyruvate + NADH + H+ (R07136, EC 1.1.1.37). Catalysed by malate dehydrogenase: BW247_11745, BW247_14840.
- L-Ribulose 5-phosphate <=> D-Xylulose 5-phosphate (R05850, EC 5.1.3.4). Catalysed by L-ribulose-5-phosphate 4-epimerase: BW247_06570.
- 3-Oxopropanoate <=> Acetyl-CoA. 3-Oxopropanoate + CoA + NAD+ <=> Acetyl-CoA + CO2 + NADH + H+ (R00705, EC 1.2.1.18, 1.2.1.27). Catalysed by malonate-semialdehyde dehydrogenase (acetylating) / methylmalonate-semialdehyde dehydrogenase: BW247_03850.
- 3-Oxopropanoate <=> Acetyl-CoA. 3-Oxopropanoate + CoA + NADP+ <=> Acetyl-CoA + CO2 + NADPH + H+ (R00706, EC 1.2.1.18). Catalysed by malonate-semialdehyde dehydrogenase (acetylating) / methylmalonate-semialdehyde dehydrogenase: BW247_03850.
- D-Fructose 6-phosphate <=> D-Fructose 1,6-bisphosphate. ATP + D-Fructose 6-phosphate <=> ADP + D-Fructose 1,6-bisphosphate (R00756, EC 2.7.1.11). Catalysed by 6-phosphofructokinase 2: BW247_11780; ATP-dependent phosphofructokinase / diphosphate-dependent phosphofructokinase: BW247_03075, BW247_07115, BW247_10180.
- (S)-Malate <=> Pyruvate + CO2. (S)-Malate + NADP+ <=> Pyruvate + CO2 + NADPH + H+ (R00216, EC 1.1.1.40). Catalysed by malate dehydrogenase (oxaloacetate-decarboxylating)(NADP+): BW247_09950, BW247_11740.
- Sulfate <=> Adenylyl sulfate. ATP + Sulfate <=> Diphosphate + Adenylyl sulfate (R00529, EC 2.7.7.4). Catalysed by sulfate adenylyltransferase: BW247_11265.
- Thiosulfate <=> Tetrathionate. 2 Thiosulfate + Decylubiquinone <=> Tetrathionate + Decylubiquinol (R07177, EC 1.8.5.2). Catalysed by thiosulfate dehydrogenase (quinone): BW247_06840.
- Acetaldehyde <=> Acetate. Acetaldehyde + NADP+ + H2O <=> Acetate + NADPH + H+ (R00711, EC 1.2.1.-). Catalysed by aldehyde dehydrogenase: BW247_09275.
- Glycolate <=> Glyoxylate. Glycolate + Oxygen <=> Glyoxylate + Hydrogen peroxide (R00475, EC 1.1.3.15). Catalysed by glycolate dehydrogenase FAD-linked subunit: BW247_01910; glycolate dehydrogenase FAD-binding subunit: BW247_01905; glycolate dehydrogenase iron-sulfur subunit: BW247_01900, BW247_14390.
- Glycolate <=> Glyoxylate. Glycolate + Acceptor <=> Glyoxylate + Reduced acceptor (R00476, EC 1.1.99.14). Catalysed by glycolate dehydrogenase FAD-linked subunit: BW247_01910; glycolate dehydrogenase FAD-binding subunit: BW247_01905; glycolate dehydrogenase iron-sulfur subunit: BW247_01900, BW247_14390.
- Glycolate <=> Glyoxylate. Glycolate + NAD+ <=> Glyoxylate + NADH + H+ (R00717, EC 1.1.1.29). Catalysed by glycerate dehydrogenase: BW247_10490.
- Pyruvate <=> Phosphoenolpyruvate. ATP + Pyruvate <=> ADP + Phosphoenolpyruvate (R00200, EC 2.7.1.40). Catalysed by pyruvate kinase: BW247_03820, BW247_15195.
- Pyruvate <=> Acetyl-CoA. Pyruvate + CoA + NAD+ <=> Acetyl-CoA + CO2 + NADH + H+ (R00209, EC 1.2.1.104). Catalysed by pyruvate dehydrogenase E1 component subunit alpha: BW247_04535; pyruvate dehydrogenase E1 component subunit beta: BW247_04530; pyruvate dehydrogenase E1 component: BW247_12490; dihydrolipoyl dehydrogenase: BW247_04555, BW247_12480, BW247_13200, BW247_14855, BW247_15640; pyruvate dehydrogenase E2 component (dihydrolipoyllysine-residue acetyltransferase): BW247_04525, BW247_12485.
- Succinate semialdehyde <=> Succinate. Succinate semialdehyde + NAD+ + H2O <=> Succinate + NADH + H+ (R00713, EC 1.2.1.16). Catalysed by succinate-semialdehyde dehydrogenase / glutarate-semialdehyde dehydrogenase: BW247_00645.
- Succinate semialdehyde <=> Succinate. Succinate semialdehyde + NADP+ + H2O <=> Succinate + NADPH + H+ (R00714, EC 1.2.1.16, 1.2.1.79). Catalysed by succinate-semialdehyde dehydrogenase / glutarate-semialdehyde dehydrogenase: BW247_00645.
- L-Glutamate <=> L-Glutamine. 2 L-Glutamate + NADP+ <=> L-Glutamine + 2-Oxoglutarate + NADPH + H+ (R00114, EC 1.4.1.13). Catalysed by glutamate synthase (NADPH) large chain: BW247_15515; glutamate synthase (NADPH) small chain: BW247_15455.
- L-Glutamate <=> 2-Oxoglutarate. L-Glutamate + NAD+ + H2O <=> 2-Oxoglutarate + Ammonia + NADH + H+ (R00243, EC 1.4.1.2). Catalysed by glutamate dehydrogenase: BW247_11720.
